Histidine Degradation in Thermoanaerobacter sp. X514
Subsystem of Thermoanaerobacter_sp._X514_SEED_model (yw595/SEED), a genome-scale metabolic model of Thermoanaerobacter sp. X514. It holds 3 reactions and 3 genes.

reaction | equation | compartment | EC | gene rule | PMID
5-Formiminotetrahydrofolate:L-glutamate N-formiminotransferase | L-Glutamate + 5-Formiminotetrahydrofolate <-> Tetrahydrofolate + N-Formimino-L-glutamate | cytosol | 2.1.2.5 | peg.378 | -
L-Histidine ammonia-lyase | L-Histidine -> NH3 + Urocanate | cytosol | 4.3.1.3 | peg.2118 | -
4-imidazolone-5-propanoate amidohydrolase | H2O + 4-Imidazolone-5-propanoate -> N-Formimino-L-glutamate | cytosol | 3.5.2.7 | peg.379 | -

Genes: peg.378, peg.2118, peg.379